One subsystem of iECBD_1354 (pascalaldo/bigg_models_data), a genome-scale metabolic model of an organism or community that the file does not name: 19 reactions and 19 genes.

- ATP + L-Aspartate <=> ADP + 4-Phospho-L-aspartate in the cytosol. aspartate kinase (EC 2.7.2.4), encoded by ECBD_3616 or ECBD_4083 or ECBD_4013.
- Nicotinamide adenine dinucleotide phosphate + Phosphate + L-Aspartate 4-semialdehyde <=> Nicotinamide adenine dinucleotide phosphate - reduced + 4-Phospho-L-aspartate + H+ in the cytosol. aspartate-semialdehyde dehydrogenase (EC 1.2.1.11), encoded by ECBD_0309.
- L-Allo-threonine + Nicotinamide adenine dinucleotide phosphate <=> Nicotinamide adenine dinucleotide phosphate - reduced + L-2-Amino-3-oxobutanoate + H+ in the cytosol. L-allo-threonine dehydrogenase (EC 1.1.1.381), encoded by ECBD_2100.
- L-2-Amino-3-oxobutanoate + H+ => Aminoacetone + CO2 in the cytosol. L-2-amino-3-oxobutanoate decarboxylation (spontaneous) (EC 1.1.1.381), spontaneous (no gene).
- Aminoacetone + Nicotinamide adenine dinucleotide - reduced + H+ <=> Nicotinamide adenine dinucleotide + 1-Aminopropan-2-ol in the cytosol. aminopropanol dehydrogenase reversible (EC 1.1.1.75, 2.3.1.37), encoded by ECBD_4078.
- Nicotinamide adenine dinucleotide phosphate + L-Homoserine <=> Nicotinamide adenine dinucleotide phosphate - reduced + H+ + L-Aspartate 4-semialdehyde in the cytosol. homoserine dehydrogenase (NADPH) (EC 1.1.1.3), encoded by ECBD_4083 or ECBD_3616.
- L-Aspartate 4-semialdehyde + Pyruvate => 2,3-Dihydrodipicolinate + 2 H2O + H+ in the cytosol. dihydrodipicolinate synthase, encoded by ECBD_1211.
- Nicotinamide adenine dinucleotide phosphate - reduced + H+ + 2,3-Dihydrodipicolinate => Nicotinamide adenine dinucleotide phosphate + 2,3,4,5-Tetrahydrodipicolinate in the cytosol. dihydrodipicolinate reductase (NADPH) (EC 1.3.1.26), encoded by ECBD_3585.
- 2,3,4,5-Tetrahydrodipicolinate + H2O + Succinyl-CoA => Coenzyme A + N-Succinyl-2-L-amino-6-oxoheptanedioate in the cytosol. tetrahydrodipicolinate succinylase (EC 2.3.1.117), encoded by ECBD_3453.
- N-Succinyl-LL-2,6-diaminoheptanedioate + 2-Oxoglutarate <=> N-Succinyl-2-L-amino-6-oxoheptanedioate + L-Glutamate in the cytosol. succinyldiaminopimelate transaminase (EC 2.6.1.17), encoded by ECBD_0389.
- L-Homoserine + ATP => ADP + O-Phospho-L-homoserine + H+ in the cytosol. homoserine kinase (EC 2.7.1.39), encoded by ECBD_3615.
- O-Phospho-L-homoserine + H2O => Phosphate + L-Threonine in the cytosol. threonine synthase (EC 4.2.3.1), encoded by ECBD_3614.
- L-Threonine => Acetaldehyde + Glycine in the cytosol. Threonine aldolase, encoded by ECBD_1133 or ECBD_2724.
- L-Threonine O-3-phosphate + H2O => L-Threonine + Phosphate in the periplasm. phospho-L-threonine phosphatase (periplasmic) (EC 3.1.3), encoded by ECBD_3977.
- N-Succinyl-LL-2,6-diaminoheptanedioate + H2O => Succinate + LL-2,6-Diaminoheptanedioate in the cytosol. succinyl-diaminopimelate desuccinylase (EC 3.5.1.18), encoded by ECBD_1218.
- LL-2,6-Diaminoheptanedioate <=> meso-2,6-Diaminoheptanedioate in the cytosol. diaminopimelate epimerase (EC 5.1.1.7), encoded by ECBD_4232.
- meso-2,6-Diaminoheptanedioate + H+ => CO2 + L-Lysine in the cytosol. diaminopimelate decarboxylase (EC 4.1.1.20), encoded by ECBD_0886.
- H+ + L-Lysine => CO2 + 1,5-Diaminopentane in the cytosol. lysine decarboxylase (EC 4.1.1.18), encoded by ECBD_3433.
- L-Allo-threonine => Glycine + Acetaldehyde in the cytosol. L-allo-Threonine Aldolase, encoded by ECBD_1133 or ECBD_2724.

Subsystem: Threonine and Lysine Metabolism